Path2Models BMID000000142056: Aflatoxin biosynthesis
Organism: Desulfovibrio piezophilus (strain DSM 21447 / JCM 15486 / C1TLV30)
1 reaction and 1 gene.
The model assigns no subsystems; reactions are grouped by the KEGG pathway of their KEGG reaction, so a group may be only a fragment of its pathway. Arrows are two-way because the pipeline did not curate directions.

- H(+) + malonyl-CoA(5-) + ADP + phosphate <=> acetyl-CoA(4-) + ATP + bicarbonate in the intracellular. Acetyl-CoA:carbon-dioxide ligase (ADP-forming) (EC 6.4.1.2), encoded by BN4_10265.